EMBL GEMs Ruminococcus faecis JCM 15917: Glycerophospholipid metabolism
Organism: Ruminococcus faecis JCM 15917
63 reactions and 10 genes.
The model file names no subsystems; reactions are grouped by the subsystem or pathway that their identifiers have in BiGG, VMH, KEGG or MetaCyc, so a group may be only a fragment of its pathway.

1. 2-acyl-glycerophospho-ethanolamine acyltransferase (n-C12:0) (2AGPEAT120)
   2-Acyl-sn-glycero-3-phosphoethanolamine (n-C12:0) + ATP + Dodecanoate (n-C12:0) => AMP + Phosphatidylethanolamine (didodecanoyl, n-C12:0) + Diphosphate  (cytosol)

2. 2-acyl-glycerophospho-ethanolamine acyltransferase (n-C14:1) (2AGPEAT141)
   2-Acyl-sn-glycero-3-phosphoethanolamine (n-C14:1) + ATP + Tetradecenoate (n-C14:1) => AMP + Phosphatidylethanolamine (ditetradec-7-enoyl, n-C14:1) + Diphosphate  (cytosol)

3. 2-acyl-glycerophospho-ethanolamine acyltransferase (n-C16:0) (2AGPEAT160), EC 2.3.1.40
   2-Acyl-sn-glycero-3-phosphoethanolamine (n-C16:0) + ATP + Hexadecanoate (n-C16:0) => AMP + Phosphatidylethanolamine (dihexadecanoyl, n-C16:0) + Diphosphate  (cytosol)

4. 2-acyl-glycerophospho-ethanolamine acyltransferase (n-C18:0) (2AGPEAT180), EC 2.3.1.40
   2-Acyl-sn-glycero-3-phosphoethanolamine (n-C18:0) + ATP + Octadecanoate (n-C18:0) => AMP + Phosphatidylethanolamine (dioctadecanoyl, n-C18:0) + Diphosphate  (cytosol)

5. 2-acyl-glycerophospho-ethanolamine acyltransferase (n-C18:1) (2AGPEAT181)
   2-Acyl-sn-glycero-3-phosphoethanolamine (n-C18:1) + ATP + Octadecenoate (n-C18:1) => AMP + Phosphatidylethanolamine (dioctadec-11-enoyl, n-C18:1) + Diphosphate  (cytosol)

6. 2-acyl-glycerophospho-glycerol acyltransferase (n-C12:0) (2AGPGAT120)
   2-Acyl-sn-glycero-3-phosphoglycerol (n-C12:0) + ATP + Dodecanoate (n-C12:0) => AMP + Phosphatidylglycerol (didodecanoyl, n-C12:0) + Diphosphate  (cytosol)

7. 2-acyl-glycerophospho-glycerol acyltransferase (n-C18:0) (2AGPGAT180)
   2-Acyl-sn-glycero-3-phosphoglycerol (n-C18:0) + ATP + Octadecanoate (n-C18:0) => AMP + Phosphatidylglycerol (dioctadecanoyl, n-C18:0) + Diphosphate  (cytosol)

8. Lysophospholipase L2 (2-acylglycerophosphoethanolamine, n-C14:0) (LPLIPAL2E140)
   2-Acyl-sn-glycero-3-phosphoethanolamine (n-C14:0) + H2O => Sn-Glycero-3-phosphoethanolamine + H+ + Tetradecanoate (n-C14:0)  (cytosol)

9. Glycerophosphodiester phosphodiesterase (Glycerophosphoethanolamine) (GPDDA2), EC 3.1.4.46
   Sn-Glycero-3-phosphoethanolamine + H2O => Ethanolamine + Glycerol 3-phosphate + H+  (cytosol)
   Genes: WP_054751559.1

10. Glycerol-3-phosphate acyltransferase (C12:0) (G3PAT120), EC 2.3.1.15
   Dodecanoyl-ACP (n-C12:0ACP) + Glycerol 3-phosphate => 1-dodecanoyl-sn-glycerol 3-phosphate + Acyl carrier protein  (cytosol)
   Genes: plsX [WP_015528926_1]

11. 1-tetradecanoyl-sn-glycerol 3-phosphate O-acyltransferase (n-C12:0) (AGPAT120), EC 2.3.1.51
   1-dodecanoyl-sn-glycerol 3-phosphate + Dodecanoyl-ACP (n-C12:0ACP) => Acyl carrier protein + 1,2-didodecanoyl-sn-glycerol 3-phosphate  (cytosol)
   Genes: ACZ47Z_RS13780 [WP_054753066_1]

12. CDP-diacylglycerol synthetase (n-C12:0) (DASYN120), EC 2.7.7.41
   CTP + H+ + 1,2-didodecanoyl-sn-glycerol 3-phosphate => CDP-1,2-didodecanoylglycerol + Diphosphate  (cytosol)
   Genes: WP_054751154.1

13. Phosphatidylglycerol synthase (n-C12:0) (PGSA120), EC 2.7.8.5
   CDP-1,2-didodecanoylglycerol + Glycerol 3-phosphate => CMP + H+ + Phosphatidylglycerophosphate (didodecanoyl, n-C12:0)  (cytosol)
   Genes: pgsA [WP_015529784_1] or ACZ47Z_RS15265 [WP_054754338_1]

14. Glycerol-3-phosphate acyltransferase (C14:0) (G3PAT140), EC 2.3.1.15
   Glycerol 3-phosphate + Myristoyl-ACP (n-C14:0ACP) => 1-tetradecanoyl-sn-glycerol 3-phosphate + Acyl carrier protein  (cytosol)
   Genes: plsX [WP_015528926_1]

15. 1-tetradecanoyl-sn-glycerol 3-phosphate O-acyltransferase (n-C14:0) (AGPAT140), EC 2.3.1.51
   1-tetradecanoyl-sn-glycerol 3-phosphate + Myristoyl-ACP (n-C14:0ACP) => Acyl carrier protein + 1,2-ditetradecanoyl-sn-glycerol 3-phosphate  (cytosol)
   Genes: ACZ47Z_RS13780 [WP_054753066_1]

16. CDP-diacylglycerol synthetase (n-C14:0) (DASYN140), EC 2.7.7.41
   CTP + H+ + 1,2-ditetradecanoyl-sn-glycerol 3-phosphate => CDP-1,2-ditetradecanoylglycerol + Diphosphate  (cytosol)
   Genes: WP_054751154.1

17. Phosphatidylserine syntase (n-C14:0) (PSSA140)
   CDP-1,2-ditetradecanoylglycerol + L-Serine => CMP + H+ + Phosphatidylserine (ditetradecanoyl, n-C14:0)  (cytosol)
   Genes: ACZ47Z_RS04280 [WP_054753779_1]

18. Phosphatidylserine decarboxylase (n-C14:0) (PSD140)
   H+ + Phosphatidylserine (ditetradecanoyl, n-C14:0) => CO2 + Phosphatidylethanolamine (ditetradecanoyl, n-C14:0)  (cytosol)

19. Glycerol-3-phosphate acyltransferase (C16:0) (G3PAT160), EC 2.3.1.15
   Glycerol 3-phosphate + Palmitoyl-ACP (n-C16:0ACP) => 1-hexadecanoyl-sn-glycerol 3-phosphate + Acyl carrier protein  (cytosol)
   Genes: plsX [WP_015528926_1] or plsY [WP_054754360_1]

20. 1-hexadecanoyl-sn-glycerol 3-phosphate O-acyltransferase (n-C16:0) (AGPAT160), EC 2.3.1.51
   1-hexadecanoyl-sn-glycerol 3-phosphate + Palmitoyl-ACP (n-C16:0ACP) => Acyl carrier protein + 1,2-dihexadecanoyl-sn-glycerol 3-phosphate  (cytosol)
   Genes: ACZ47Z_RS13780 [WP_054753066_1]

21. CDP-diacylglycerol synthetase (n-C16:0) (DASYN160), EC 2.7.7.41
   CTP + H+ + 1,2-dihexadecanoyl-sn-glycerol 3-phosphate => CDP-1,2-dihexadecanoylglycerol + Diphosphate  (cytosol)
   Genes: WP_054751154.1

22. Phosphatidylglycerol synthase (n-C16:0) (PGSA160), EC 2.7.8.5
   CDP-1,2-dihexadecanoylglycerol + Glycerol 3-phosphate => CMP + H+ + Phosphatidylglycerophosphate (dihexadecanoyl, n-C16:0)  (cytosol)
   Genes: pgsA [WP_015529784_1] or ACZ47Z_RS15265 [WP_054754338_1]

23. Phosphatidylglycerol phosphate phosphatase (n-C16:0) (PGPP160), EC 3.1.3.27
   H2O + Phosphatidylglycerophosphate (dihexadecanoyl, n-C16:0) => Phosphatidylglycerol (dihexadecanoyl, n-C16:0) + Phosphate  (cytosol)

24. Glycerol-3-phosphate acyltransferase (C16:1) (G3PAT161), EC 2.3.1.15
   Glycerol 3-phosphate + Cis-hexadec-9-enoyl-[acyl-carrier protein] (n-C16:1) => 1-hexadec-9-enoyl-sn-glycerol 3-phosphate + Acyl carrier protein  (cytosol)
   Genes: plsX [WP_015528926_1] or plsY [WP_054754360_1]

25. 1-hexadec-7-enoyl-sn-glycerol 3-phosphate O-acyltransferase (n-C16:1) (AGPAT161), EC 2.3.1.51
   1-hexadec-9-enoyl-sn-glycerol 3-phosphate + Cis-hexadec-9-enoyl-[acyl-carrier protein] (n-C16:1) => Acyl carrier protein + 1,2-dihexadec-9-enoyl-sn-glycerol 3-phosphate  (cytosol)
   Genes: ACZ47Z_RS13780 [WP_054753066_1]

26. CDP-diacylglycerol synthetase (n-C16:1) (DASYN161), EC 2.7.7.41
   CTP + H+ + 1,2-dihexadec-9-enoyl-sn-glycerol 3-phosphate => CDP-1,2-dihexadec-9-enoylglycerol + Diphosphate  (cytosol)
   Genes: WP_054751154.1

27. Phosphatidylglycerol synthase (n-C16:1) (PGSA161), EC 2.7.8.5
   CDP-1,2-dihexadec-9-enoylglycerol + Glycerol 3-phosphate => CMP + H+ + Phosphatidylglycerophosphate (dihexadec-9-enoyl, n-C16:1)  (cytosol)
   Genes: pgsA [WP_015529784_1] or ACZ47Z_RS15265 [WP_054754338_1]

28. Phosphatidylglycerol phosphate phosphatase (n-C16:1) (PGPP161), EC 3.1.3.27
   H2O + Phosphatidylglycerophosphate (dihexadec-9-enoyl, n-C16:1) => Phosphatidylglycerol (dihexadec-9-enoyl, n-C16:1) + Phosphate  (cytosol)

29. Glycerol-3-phosphate acyltransferase (C18:0) (G3PAT180), EC 2.3.1.15
   Glycerol 3-phosphate + Octadecanoyl-ACP (n-C18:0ACP) => 1-octadecanoyl-sn-glycerol 3-phosphate + Acyl carrier protein  (cytosol)
   Genes: plsX [WP_015528926_1] or plsY [WP_054754360_1]

30. 1-octadecanoyl-sn-glycerol 3-phosphate O-acyltransferase (n-C18:0) (AGPAT180), EC 2.3.1.51
   1-octadecanoyl-sn-glycerol 3-phosphate + Octadecanoyl-ACP (n-C18:0ACP) => Acyl carrier protein + 1,2-dioctadecanoyl-sn-glycerol 3-phosphate  (cytosol)
   Genes: ACZ47Z_RS13780 [WP_054753066_1]

31. CDP-diacylglycerol synthetase (n-C18:0) (DASYN180), EC 2.7.7.41
   CTP + H+ + 1,2-dioctadecanoyl-sn-glycerol 3-phosphate => CDP-1,2-dioctadecanoylglycerol + Diphosphate  (cytosol)
   Genes: WP_054751154.1

32. Phosphatidylglycerol synthase (n-C18:0) (PGSA180), EC 2.7.8.5
   CDP-1,2-dioctadecanoylglycerol + Glycerol 3-phosphate => CMP + H+ + Phosphatidylglycerophosphate (dioctadecanoyl, n-C18:0)  (cytosol)
   Genes: pgsA [WP_015529784_1] or ACZ47Z_RS15265 [WP_054754338_1]

33. Glycerol-3-phosphate acyltransferase (C18:1) (G3PAT181), EC 2.3.1.15
   Glycerol 3-phosphate + Cis-octadec-11-enoyl-[acyl-carrier protein] (n-C18:1) => 1-octadec-11-enoyl-sn-glycerol 3-phosphate + Acyl carrier protein  (cytosol)
   Genes: plsX [WP_015528926_1] or plsY [WP_054754360_1]

34. 1-octadec-7-enoyl-sn-glycerol 3-phosphate O-acyltransferase (n-C18:1) (AGPAT181), EC 2.3.1.51
   1-octadec-11-enoyl-sn-glycerol 3-phosphate + Cis-octadec-11-enoyl-[acyl-carrier protein] (n-C18:1) => Acyl carrier protein + 1,2-dioctadec-11-enoyl-sn-glycerol 3-phosphate  (cytosol)
   Genes: ACZ47Z_RS13780 [WP_054753066_1]

35. CDP-diacylglycerol synthetase (n-C18:1) (DASYN181), EC 2.7.7.41
   CTP + H+ + 1,2-dioctadec-11-enoyl-sn-glycerol 3-phosphate => CDP-1,2-dioctadec-11-enoylglycerol + Diphosphate  (cytosol)
   Genes: WP_054751154.1

36. Phosphatidylglycerol synthase (n-C18:1) (PGSA181), EC 2.7.8.5
   CDP-1,2-dioctadec-11-enoylglycerol + Glycerol 3-phosphate => CMP + H+ + Phosphatidylglycerophosphate (dioctadec-11-enoyl, n-C18:1)  (cytosol)
   Genes: pgsA [WP_015529784_1] or ACZ47Z_RS15265 [WP_054754338_1]

37. Phosphatidylglycerol phosphate phosphatase (n-C18:1) (PGPP181), EC 3.1.3.27
   H2O + Phosphatidylglycerophosphate (dioctadec-11-enoyl, n-C18:1) => Phosphatidylglycerol (dioctadec-11-enoyl, n-C18:1) + Phosphate  (cytosol)

38. Glycerol-3-phosphate dehydrogenase (NAD) (G3PD1), EC 1.1.1.94
   Glycerol 3-phosphate + NAD+ <=> Dihydroxyacetone phosphate + H+ + NADH  (cytosol)
   Genes: ACZ47Z_RS08985 [WP_020435649_1] or WP_054753210.1

39. Lysophospholipase L2 (2-acylglycerophosphoglycerol, n-C16:1) (LPLIPAL2G161)
   2-Acyl-sn-glycero-3-phosphoglycerol (n-C16:1) + H2O => Glycerophosphoglycerol + H+ + Hexadecenoate (n-C16:1)  (cytosol)

40. Glycerophosphodiester phosphodiesterase (Glycerophosphoglycerol) (GPDDA4), EC 3.1.4.46
   Glycerophosphoglycerol + H2O => Glycerol + Glycerol 3-phosphate + H+  (cytosol)
   Genes: WP_054751559.1

41. 2-acyl-glycerophospho-ethanolamine acyltransferase (n-C16:1) (2AGPEAT161)
   2-Acyl-sn-glycero-3-phosphoethanolamine (n-C16:1) + ATP + Hexadecenoate (n-C16:1) => AMP + Phosphatidylethanolamine (dihexadec-9enoyl, n-C16:1) + Diphosphate  (cytosol)

42. Phosphatidylglycerol phosphate phosphatase (periplasm, n-C14:0) (PGPP120pp), EC 3.1.3.27
   H2O + Phosphatidylglycerophosphate (didodecanoyl, n-C12:0) => Phosphatidylglycerol (didodecanoyl, n-C12:0) + Phosphate  (periplasm)

43. Phospholipase A1 (phosphatidylglycerol, n-C12:0) (periplasm) (PLIPA1G120pp)
   H2O + Phosphatidylglycerol (didodecanoyl, n-C12:0) => 2-Acyl-sn-glycero-3-phosphoglycerol (n-C12:0) + Dodecanoate (n-C12:0) + H+  (periplasm)

44. Phospholipase A2 (phosphatidylglycerol, n-C12:0) (periplasm) (PLIPA2G120pp)
   H2O + Phosphatidylglycerol (didodecanoyl, n-C12:0) => 1-Acyl-sn-glycero-3-phosphoglycerol (n-C12:0) + Dodecanoate (n-C12:0) + H+  (periplasm)

45. Lysophospholipase L1 (2-acylglycerophosphoglycerol, n-C12:0) (periplasm) (LPLIPAL1G120pp)
   1-Acyl-sn-glycero-3-phosphoglycerol (n-C12:0) + H2O => Dodecanoate (n-C12:0) + Glycerophosphoglycerol + H+  (periplasm)

46. Phosphatidylglycerol phosphate phosphatase (periplasm, n-C18:0) (PGPP180pp), EC 3.1.3.27
   H2O + Phosphatidylglycerophosphate (dioctadecanoyl, n-C18:0) => Phosphatidylglycerol (dioctadecanoyl, n-C18:0) + Phosphate  (periplasm)

47. Phospholipase A1 (phosphatidylglycerol, n-C18:0) (periplasm) (PLIPA1G180pp)
   H2O + Phosphatidylglycerol (dioctadecanoyl, n-C18:0) => 2-Acyl-sn-glycero-3-phosphoglycerol (n-C18:0) + H+ + Octadecanoate (n-C18:0)  (periplasm)

48. Phospholipase A2 (phosphatidylglycerol, n-C18:0) (periplasm) (PLIPA2G180pp)
   H2O + Phosphatidylglycerol (dioctadecanoyl, n-C18:0) => 1-Acyl-sn-glycero-3-phosphoglycerol (n-C18:0) + H+ + Octadecanoate (n-C18:0)  (periplasm)

49. Lysophospholipase L1 (2-acylglycerophosphoglycerol, n-C18:0) (periplasm) (LPLIPAL1G180pp)
   1-Acyl-sn-glycero-3-phosphoglycerol (n-C18:0) + H2O => Glycerophosphoglycerol + H+ + Octadecanoate (n-C18:0)  (periplasm)

50. Phosphatidylglycerol phosphate phosphatase (periplasm, n-C18:1) (PGPP181pp), EC 3.1.3.27
   H2O + Phosphatidylglycerophosphate (dioctadec-11-enoyl, n-C18:1) => Phosphatidylglycerol (dioctadec-11-enoyl, n-C18:1) + Phosphate  (periplasm)

51. Phospholipase A2 (phosphatidylglycerol, n-C18:1) (periplasm) (PLIPA2G181pp)
   H2O + Phosphatidylglycerol (dioctadec-11-enoyl, n-C18:1) => 1-Acyl-sn-glycero-3-phosphoglycerol (n-C18:1) + H+ + Octadecenoate (n-C18:1)  (periplasm)

52. Lysophospholipase L1 (2-acylglycerophosphoglycerol, n-C18:1) (periplasm) (LPLIPAL1G181pp)
   1-Acyl-sn-glycero-3-phosphoglycerol (n-C18:1) + H2O => Glycerophosphoglycerol + H+ + Octadecenoate (n-C18:1)  (periplasm)

53. Phospholipase A1 (phosphatidylethanolamine, n-C12:0) (periplasm) (PLIPA1E120pp)
   H2O + Phosphatidylethanolamine (didodecanoyl, n-C12:0) => 2-Acyl-sn-glycero-3-phosphoethanolamine (n-C12:0) + Dodecanoate (n-C12:0) + H+  (periplasm)

54. Phospholipase A1 (phosphatidylethanolamine, n-C14:0) (periplasm) (PLIPA1E140pp)
   H2O + Phosphatidylethanolamine (ditetradecanoyl, n-C14:0) => 2-Acyl-sn-glycero-3-phosphoethanolamine (n-C14:0) + H+ + Tetradecanoate (n-C14:0)  (periplasm)

55. Phospholipase A1 (phosphatidylethanolamine, n-C14:1) (periplasm) (PLIPA1E141pp)
   H2O + Phosphatidylethanolamine (ditetradec-7-enoyl, n-C14:1) => 2-Acyl-sn-glycero-3-phosphoethanolamine (n-C14:1) + H+ + Tetradecenoate (n-C14:1)  (periplasm)

56. Phospholipase A1 (phosphatidylethanolamine, n-C16:0) (periplasm) (PLIPA1E160pp), EC 3.1.1.32
   H2O + Phosphatidylethanolamine (dihexadecanoyl, n-C16:0) => 2-Acyl-sn-glycero-3-phosphoethanolamine (n-C16:0) + H+ + Hexadecanoate (n-C16:0)  (periplasm)

57. Phospholipase A1 (phosphatidylethanolamine, n-C16:1) (periplasm) (PLIPA1E161pp)
   H2O + Phosphatidylethanolamine (dihexadec-9enoyl, n-C16:1) => 2-Acyl-sn-glycero-3-phosphoethanolamine (n-C16:1) + H+ + Hexadecenoate (n-C16:1)  (periplasm)

58. Phospholipase A1 (phosphatidylethanolamine, n-C18:0) (periplasm) (PLIPA1E180pp), EC 3.1.1.32
   H2O + Phosphatidylethanolamine (dioctadecanoyl, n-C18:0) => 2-Acyl-sn-glycero-3-phosphoethanolamine (n-C18:0) + H+ + Octadecanoate (n-C18:0)  (periplasm)

59. Phospholipase A1 (phosphatidylethanolamine, n-C18:1) (periplasm) (PLIPA1E181pp)
   H2O + Phosphatidylethanolamine (dioctadec-11-enoyl, n-C18:1) => 2-Acyl-sn-glycero-3-phosphoethanolamine (n-C18:1) + H+ + Octadecenoate (n-C18:1)  (periplasm)

60. Phospholipase A1 (phosphatidylglycerol, n-C16:1) (periplasm) (PLIPA1G161pp)
   H2O + Phosphatidylglycerol (dihexadec-9-enoyl, n-C16:1) => 2-Acyl-sn-glycero-3-phosphoglycerol (n-C16:1) + H+ + Hexadecenoate (n-C16:1)  (periplasm)

61. Phospholipase A2 (phosphatidylglycerol, n-C16:0) (periplasm) (PLIPA2G160pp)
   H2O + Phosphatidylglycerol (dihexadecanoyl, n-C16:0) => 1-Acyl-sn-glycero-3-phosphoglycerol (n-C16:0) + H+ + Hexadecanoate (n-C16:0)  (periplasm)

62. Lysophospholipase L1 (2-acylglycerophosphoglycerol, n-C16:0) (periplasm) (LPLIPAL1G160pp)
   1-Acyl-sn-glycero-3-phosphoglycerol (n-C16:0) + H2O => Glycerophosphoglycerol + H+ + Hexadecanoate (n-C16:0)  (periplasm)

63. Sulfite reductase (SO3R)
   5 H+ + 3 NADH + Sulfite => 3 H2O + Hydrogen sulfide + 3 NAD+  (cytosol)

Genes: ACZ47Z_RS13780, WP_054751154.1, plsX, plsY, ACZ47Z_RS08985, WP_054753210.1, WP_054751559.1, pgsA, ACZ47Z_RS15265, ACZ47Z_RS04280